Pathway: Microbial metabolism in diverse environments - Paenibacillus peoriae (part 2 of 2)
KEGG pathway ppeo01120
Organism: Paenibacillus peoriae (Prokaryotes > Bacteria > Bacilli > Paenibacillus)
Genes are placed on KEGG's reference pathway by orthology. The organism may not use every step.

[Further reactions]
* L-Glutamate <=> L-Glutamine. 2 L-Glutamate + NADP+ <=> L-Glutamine + 2-Oxoglutarate + NADPH + H+ (R00114, EC 1.4.1.13). Catalysed by glutamate synthase (NADPH) large chain: ABE82_05885; glutamate synthase (NADPH) small chain: ABE82_13980.
* 2-Oxoglutarate <=> Succinyl-CoA. 2-Oxoglutarate + CoA + NAD+ <=> Succinyl-CoA + CO2 + NADH + H+ (R08549, EC 1.2.1.105). Catalysed by 2-oxoglutarate dehydrogenase E1 component: ABE82_07110; dihydrolipoyl dehydrogenase: ABE82_08560, ABE82_13995, ABE82_15400; 2-oxoglutarate dehydrogenase E2 component (dihydrolipoamide succinyltransferase): ABE82_07115.
* L-Glutamate <=> L-Glutamyl-tRNA(Glu). tRNA(Glu) + L-Glutamate + ATP <=> L-Glutamyl-tRNA(Glu) + Diphosphate + AMP (R05578, EC 6.1.1.17). Catalysed by glutamyl-tRNA synthetase: ABE82_10745.
* L-Glutamyl-tRNA(Glu) <=> (S)-4-Amino-5-oxopentanoate. L-Glutamyl-tRNA(Glu) + NADPH + H+ <=> (S)-4-Amino-5-oxopentanoate + tRNA(Glu) + NADP+ (R04109, EC 1.2.1.70). Catalysed by glutamyl-tRNA reductase: ABE82_19430.
* (S)-4-Amino-5-oxopentanoate <=> 5-Aminolevulinate. 5-Aminolevulinate <=> (S)-4-Amino-5-oxopentanoate (R02272, EC 5.4.3.8). Catalysed by glutamate-1-semialdehyde 2,1-aminomutase: ABE82_03800, ABE82_19400.
* 5-Aminolevulinate <=> Porphobilinogen. 2 5-Aminolevulinate <=> Porphobilinogen + 2 H2O (R00036, EC 4.2.1.24). Catalysed by porphobilinogen synthase: ABE82_19405.
* Porphobilinogen <=> Hydroxymethylbilane. 4 Porphobilinogen + H2O <=> Hydroxymethylbilane + 4 Ammonia (R00084, EC 2.5.1.61). Catalysed by hydroxymethylbilane synthase: ABE82_19415.
* Hydroxymethylbilane <=> Uroporphyrinogen III. Hydroxymethylbilane <=> Uroporphyrinogen III + H2O (R03165, EC 4.2.1.75). Catalysed by uroporphyrinogen-III synthase: ABE82_23905; uroporphyrinogen III methyltransferase / synthase: ABE82_19410.
* Uroporphyrinogen III <=> Precorrin 2. 2 S-Adenosyl-L-methionine + Uroporphyrinogen III <=> 2 S-Adenosyl-L-homocysteine + Precorrin 2 (R03194, EC 2.1.1.107). Catalysed by uroporphyrinogen III methyltransferase / synthase: ABE82_19410.
* 3-Phospho-D-glycerate <=> 3-Phosphonooxypyruvate. 3-Phospho-D-glycerate + NAD+ <=> 3-Phosphonooxypyruvate + NADH + H+ (R01513, EC 1.1.1.95). Catalysed by D-3-phosphoglycerate dehydrogenase / 2-oxoglutarate reductase: ABE82_15195.
* Glycerone phosphate <=> Methylglyoxal. Glycerone phosphate <=> Methylglyoxal + Orthophosphate (R01016, EC 4.2.3.3). Catalysed by methylglyoxal synthase: ABE82_14895.
* D-Fructose 6-phosphate <=> D-Erythrose 4-phosphate. D-Fructose 6-phosphate + Orthophosphate <=> Acetyl phosphate + D-Erythrose 4-phosphate + H2O (R00761, EC 4.1.2.22). Catalysed by xylulose-5-phosphate/fructose-6-phosphate phosphoketolase: ABE82_01095.
* D-Ribose 5-phosphate <=> 5-Phospho-alpha-D-ribose 1-diphosphate. ATP + D-Ribose 5-phosphate <=> AMP + 5-Phospho-alpha-D-ribose 1-diphosphate (R01049, EC 2.7.6.1). Catalysed by ribose-phosphate pyrophosphokinase: ABE82_00195.
* L-Serine <=> O-Acetyl-L-serine. L-Serine + Acetyl-CoA <=> O-Acetyl-L-serine + CoA (R00586, EC 2.3.1.30). Catalysed by serine O-acetyltransferase: ABE82_22645.
* Hydrogen sulfide + O-Acetyl-L-serine <=> Acetate + L-Cysteine. O-Acetyl-L-serine + Hydrogen sulfide <=> L-Cysteine + Acetate (R00897, EC 2.5.1.47). Catalysed by cysteine synthase: ABE82_00330, ABE82_04485.
* L-Serine <=> 5,10-Methylenetetrahydromethanopterin. L-Serine + 5,6,7,8-Tetrahydromethanopterin <=> 5,10-Methylenetetrahydromethanopterin + Glycine + H2O (R09099, EC 2.1.2.1). Catalysed by glycine hydroxymethyltransferase: ABE82_23465.
* 2-Phospho-D-glycerate <=> 3-Phospho-D-glycerate (R01518, EC 5.4.2.11, 5.4.2.12). Catalysed by 2,3-bisphosphoglycerate-dependent phosphoglycerate mutase: ABE82_00575, ABE82_11850, gpmA (ABE82_24475); 2,3-bisphosphoglycerate-independent phosphoglycerate mutase: ABE82_00975.
* alpha-D-Glucose 6-phosphate <=> beta-D-Fructose 6-phosphate (R02740, EC 5.3.1.9). Catalysed by glucose-6-phosphate isomerase: ABE82_06695.
* 3-Fumarylpyruvate <=> Fumarate + Pyruvate. 3-Fumarylpyruvate + H2O <=> Fumarate + Pyruvate (R01085, EC 3.7.1.20). Catalysed by fumarylpyruvate hydrolase: ABE82_08980.
* 4-Hydroxybenzoate <=> Phenol. 4-Hydroxybenzoate <=> Phenol + CO2 (R01238, EC 4.1.1.61). Catalysed by vanillate/4-hydroxybenzoate decarboxylase subunit C: ABE82_01985; flavin prenyltransferase: ABE82_01980, ABE82_15040; 4-hydroxybenzoate decarboxylase subunit C: ABE82_20590; vanillate/4-hydroxybenzoate decarboxylase subunit D: ABE82_01990.
* Formate <=> CO2. Formate + NAD+ <=> H+ + CO2 + NADH (R00519, EC 1.17.1.9). Catalysed by formate dehydrogenase major subunit: ABE82_17480.
* 2,3-Dihydroxytoluene <=> 2-Hydroxy-6-keto-2,4-heptadienoate. 2,3-Dihydroxytoluene + Oxygen <=> 2-Hydroxy-6-keto-2,4-heptadienoate (R04089, EC 1.13.11.2). Catalysed by catechol 2,3-dioxygenase: ABE82_13455.
* S-(Hydroxymethyl)glutathione <=> S-Formylglutathione. S-(Hydroxymethyl)glutathione + NAD+ <=> S-Formylglutathione + NADH + H+ (R06983, EC 1.1.1.284). Catalysed by S-(hydroxymethyl)glutathione dehydrogenase / alcohol dehydrogenase: ABE82_25215.
* D-Gluconic acid <=> 6-Phospho-D-gluconate. ATP + D-Gluconic acid <=> ADP + 6-Phospho-D-gluconate (R01737, EC 2.7.1.12). Catalysed by gluconokinase: ABE82_02330, ABE82_25400.
* 2-Dehydro-3-deoxy-D-gluconate <=> (4S)-4,6-Dihydroxy-2,5-dioxohexanoate. 2-Dehydro-3-deoxy-D-gluconate + NAD+ <=> (4S)-4,6-Dihydroxy-2,5-dioxohexanoate + NADH + H+ (R01542, EC 1.1.1.127). Catalysed by 2-dehydro-3-deoxy-D-gluconate 5-dehydrogenase: ABE82_24300.
* L-Aspartate 4-semialdehyde <=> (2S,4S)-4-Hydroxy-2,3,4,5-tetrahydrodipicolinate. L-Aspartate 4-semialdehyde + Pyruvate <=> (2S,4S)-4-Hydroxy-2,3,4,5-tetrahydrodipicolinate + H2O (R10147, EC 4.3.3.7). Catalysed by 4-hydroxy-tetrahydrodipicolinate synthase: ABE82_10440, ABE82_12480, ABE82_12630.
* Ammonia <=> L-Glutamine. ATP + L-Glutamate + Ammonia <=> ADP + Orthophosphate + L-Glutamine (R00253, EC 6.3.1.2). Catalysed by glutamine synthetase: ABE82_07780, ABE82_14295.
* Acrylic acid <=> Acrylamide. Acrylic acid + Ammonia <=> Acrylamide + H2O (R05551, EC 3.5.1.4). Catalysed by amidase: ABE82_13195.
* 3'-Phosphoadenylyl sulfate <=> Adenylyl sulfate. 3'-Phosphoadenylyl sulfate + H2O <=> Adenylyl sulfate + Orthophosphate (R00508, EC 3.1.3.7). Catalysed by bifunctional oligoribonuclease and PAP phosphatase NrnA: ABE82_10380.
* O-Succinyl-L-homoserine + Hydrogen sulfide <=> L-Homocysteine + Succinate (R01288, EC 2.5.1.48). Catalysed by cystathionine gamma-synthase: ABE82_07705.
* Nitrogen <=> Ammonia. 16 ATP + Nitrogen + 8 Reduced ferredoxin + 8 H+ + 16 H2O <=> 16 Orthophosphate + 16 ADP + 8 Oxidized ferredoxin + 2 Ammonia + Hydrogen (R05185, EC 1.18.6.1). Catalysed by nitrogenase molybdenum-iron protein alpha chain: ABE82_05135; nitrogenase iron protein NifH: nifH; nitrogenase molybdenum-iron protein beta chain: ABE82_05140.
* Thiosulfate <=> Sulfite. Thiosulfate + Cyanide ion <=> Sulfite + Thiocyanate (R01931, EC 2.8.1.1). Catalysed by thiosulfate/3-mercaptopyruvate sulfurtransferase: ABE82_17595.
* D-Glucose 1-phosphate <=> UDP-glucose. UTP + D-Glucose 1-phosphate <=> Diphosphate + UDP-glucose (R00289, EC 2.7.7.9). Catalysed by UTP--glucose-1-phosphate uridylyltransferase: ABE82_01685, ABE82_05910, ABE82_22860.
* UDP-glucose <=> UDP-glucuronate. UDP-glucose + H2O + 2 NAD+ <=> UDP-glucuronate + 2 NADH + 2 H+ (R00286, EC 1.1.1.22). Catalysed by UDPglucose 6-dehydrogenase: ABE82_05965, ABE82_06050.
* Ethanol <=> Acetaldehyde. Ethanol + NADP+ <=> Acetaldehyde + NADPH + H+ (R00746, EC 1.1.1.2). Catalysed by alcohol dehydrogenase (NADP+): ABE82_04315.
* Ethanol <=> Acetaldehyde. Ethanol + NAD+ <=> Acetaldehyde + NADH + H+ (R00754, EC 1.1.1.1). Catalysed by S-(hydroxymethyl)glutathione dehydrogenase / alcohol dehydrogenase: ABE82_25215; acetaldehyde dehydrogenase / alcohol dehydrogenase: ABE82_15655; alcohol dehydrogenase, propanol-preferring: adhP (ABE82_01445).
* D-Fructose 1-phosphate <=> Glycerone phosphate. D-Fructose 1-phosphate <=> Glycerone phosphate + D-Glyceraldehyde (R02568, EC 4.1.2.13). Catalysed by fructose-bisphosphate aldolase, class II: ABE82_00705.
* alpha-D-Glucose <=> beta-D-Glucose (R01602, EC 5.1.3.3). Catalysed by aldose 1-epimerase: ABE82_13500, ABE82_20675.
* beta-D-Glucose <=> beta-D-Glucose 6-phosphate. ATP + beta-D-Glucose <=> ADP + beta-D-Glucose 6-phosphate (R01600, EC 2.7.1.2). Catalysed by glucokinase: ABE82_00910, ABE82_01785.
* alpha-D-Glucose <=> alpha-D-Glucose 6-phosphate. ATP + alpha-D-Glucose <=> ADP + alpha-D-Glucose 6-phosphate (R01786, EC 2.7.1.2). Catalysed by glucokinase: ABE82_00910, ABE82_01785.
* D-Glucose 1-phosphate <=> alpha-D-Glucose 6-phosphate (R00959, EC 5.4.2.2). Catalysed by phosphoglucomutase: ABE82_23335.
* Butanal <=> Butanoyl-CoA. Butanal + CoA + NAD+ <=> Butanoyl-CoA + NADH + H+ (R01172, EC 1.2.1.10). Catalysed by acetaldehyde dehydrogenase / alcohol dehydrogenase: ABE82_15655.
* Butanoyl-CoA <=> Crotonoyl-CoA. Butanoyl-CoA + NAD+ <=> Crotonoyl-CoA + NADH + H+ (R01171, EC 1.3.1.44). Catalysed by enoyl-[acyl-carrier protein] reductase / trans-2-enoyl-CoA reductase (NAD+): ABE82_08820, ABE82_18515.
* D-Glucuronate <=> D-Fructuronate (R01482, EC 5.3.1.12). Catalysed by glucuronate isomerase: ABE82_10910.
* L-Homoserine <=> O-Phospho-L-homoserine. ATP + L-Homoserine <=> ADP + O-Phospho-L-homoserine (R01771, EC 2.7.1.39). Catalysed by homoserine kinase: ABE82_19275; homoserine kinase type II: ABE82_17860.
* O-Phospho-L-homoserine <=> L-Threonine. O-Phospho-L-homoserine + H2O <=> L-Threonine + Orthophosphate (R01466, EC 4.2.3.1). Catalysed by threonine synthase: ABE82_18265.
* L-Threonine <=> Glycine. L-Threonine <=> Glycine + Acetaldehyde (R00751, EC 4.1.2.48). Catalysed by threonine aldolase: ABE82_21910.
* L-Homoserine <=> L-Aspartate 4-semialdehyde. L-Homoserine + NAD+ <=> L-Aspartate 4-semialdehyde + NADH + H+ (R01773, EC 1.1.1.3). Catalysed by homoserine dehydrogenase: ABE82_19280.
* L-Homoserine <=> L-Aspartate 4-semialdehyde. L-Homoserine + NADP+ <=> L-Aspartate 4-semialdehyde + NADPH + H+ (R01775, EC 1.1.1.3). Catalysed by homoserine dehydrogenase: ABE82_19280.
* L-Homoserine <=> O-Succinyl-L-homoserine. Succinyl-CoA + L-Homoserine <=> CoA + O-Succinyl-L-homoserine (R01777, EC 2.3.1.46). Catalysed by homoserine O-succinyltransferase/O-acetyltransferase: ABE82_07700.
* Pectin <=> Pectate. Pectin + n H2O <=> n Methanol + Pectate (R02362, EC 3.1.1.11). Catalysed by pectinesterase: ABE82_16515.
* Pectate <=> 4-(4-Deoxy-alpha-D-gluc-4-enuronosyl)-D-galacturonate. Pectate <=> 4-(4-Deoxy-alpha-D-gluc-4-enuronosyl)-D-galacturonate + Pectate (R02361, EC 4.2.2.2). Catalysed by pectate lyase: ABE82_01255, ABE82_18485; pectate lyase C: ABE82_04465.
* L-Rhamnose <=> L-Rhamnulose (R02437, EC 5.3.1.14). Catalysed by L-rhamnose isomerase: ABE82_25035; L-rhamnose isomerase / sugar isomerase: ABE82_11420.
* L-Rhamnulose <=> L-Rhamnulose 1-phosphate. ATP + L-Rhamnulose <=> ADP + L-Rhamnulose 1-phosphate (R03014, EC 2.7.1.5). Catalysed by rhamnulokinase: ABE82_11425, ABE82_25030.
* L-Rhamnulose 1-phosphate <=> (S)-Lactaldehyde + Glycerone phosphate. L-Rhamnulose 1-phosphate <=> Glycerone phosphate + (S)-Lactaldehyde (R02263, EC 4.1.2.19). Catalysed by rhamnulose-1-phosphate aldolase: ABE82_25040.
* (S)-Lactate <=> Pyruvate. (S)-Lactate + NAD+ <=> Pyruvate + NADH + H+ (R00703, EC 1.1.1.27). Catalysed by L-lactate dehydrogenase: ldh (ABE82_02315), ABE82_13575.
* D-Mannonate <=> D-Fructuronate. D-Mannonate + NAD+ <=> D-Fructuronate + NADH + H+ (R02454, EC 1.1.1.57). Catalysed by fructuronate reductase: ABE82_13225.
* N-Succinyl-LL-2,6-diaminoheptanedioate <=> LL-2,6-Diaminoheptanedioate. N-Succinyl-LL-2,6-diaminoheptanedioate + H2O <=> Succinate + LL-2,6-Diaminoheptanedioate (R02734, EC 3.5.1.18). Catalysed by succinyl-diaminopimelate desuccinylase: ABE82_17895.
* LL-2,6-Diaminoheptanedioate <=> meso-2,6-Diaminoheptanedioate (R02735, EC 5.1.1.7). Catalysed by diaminopimelate epimerase: ABE82_15900.
* meso-2,6-Diaminoheptanedioate <=> L-Lysine. meso-2,6-Diaminoheptanedioate <=> L-Lysine + CO2 (R00451, EC 4.1.1.20). Catalysed by diaminopimelate decarboxylase: ABE82_15290, ABE82_19915.
* D-Fructose <=> D-Fructose 1-phosphate. Protein N(pi)-phospho-L-histidine + D-Fructose <=> Protein histidine + D-Fructose 1-phosphate (R03232, EC 2.7.1.202). Catalysed by fructose PTS system EIIA component: ABE82_01180; fructose PTS system EIIB component: ABE82_01185; fructose PTS system EIIBC or EIIC component: ABE82_01190, ABE82_08615.
* 2-Carboxy-2,5-dihydro-5-oxofuran-2-acetate <=> 2-Oxo-2,3-dihydrofuran-5-acetate. 2-Carboxy-2,5-dihydro-5-oxofuran-2-acetate <=> 2-Oxo-2,3-dihydrofuran-5-acetate + CO2 (R03470, EC 4.1.1.44). Catalysed by 4-carboxymuconolactone decarboxylase: ABE82_08630, ABE82_13295.
* D-Allose 6-phosphate <=> D-Allulose 6-phosphate (R09030, EC 5.3.1.6). Catalysed by ribose 5-phosphate isomerase B: ABE82_03185.
* 2-Aminoethylphosphonate <=> Phosphonoacetaldehyde. 2-Aminoethylphosphonate + Pyruvate <=> Phosphonoacetaldehyde + L-Alanine (R04152, EC 2.6.1.37). Catalysed by 2-aminoethylphosphonate-pyruvate transaminase: ABE82_25170.
* O-Phospho-L-serine <=> 3-Phosphonooxypyruvate. O-Phospho-L-serine + 2-Oxoglutarate <=> 3-Phosphonooxypyruvate + L-Glutamate (R04173, EC 2.6.1.52). Catalysed by phosphoserine aminotransferase: ABE82_07785.
* 2,3,4,5-Tetrahydrodipicolinate <=> (2S,4S)-4-Hydroxy-2,3,4,5-tetrahydrodipicolinate. 2,3,4,5-Tetrahydrodipicolinate + NAD+ + H2O <=> (2S,4S)-4-Hydroxy-2,3,4,5-tetrahydrodipicolinate + NADH + H+ (R04198, EC 1.17.1.8). Catalysed by 4-hydroxy-tetrahydrodipicolinate reductase: ABE82_14900.
* 2,3,4,5-Tetrahydrodipicolinate <=> (2S,4S)-4-Hydroxy-2,3,4,5-tetrahydrodipicolinate. 2,3,4,5-Tetrahydrodipicolinate + NADP+ + H2O <=> (2S,4S)-4-Hydroxy-2,3,4,5-tetrahydrodipicolinate + NADPH + H+ (R04199, EC 1.17.1.8). Catalysed by 4-hydroxy-tetrahydrodipicolinate reductase: ABE82_14900.
* N-Succinyl-LL-2,6-diaminoheptanedioate <=> N-Succinyl-2-L-amino-6-oxoheptanedioate. N-Succinyl-LL-2,6-diaminoheptanedioate + 2-Oxoglutarate <=> N-Succinyl-2-L-amino-6-oxoheptanedioate + L-Glutamate (R04475, EC 2.6.1.17). Catalysed by acetylornithine/N-succinyldiaminopimelate aminotransferase: ABE82_23030.
* 3-Sulfocatechol <=> 2-Hydroxymuconate. 3-Sulfocatechol + Oxygen + H2O <=> 2-Hydroxymuconate + Sulfite (R07795, EC 1.13.11.2). Catalysed by catechol 2,3-dioxygenase: ABE82_13455.
* Parathion <=> Paraoxon. Parathion + [Reduced NADPH---hemoprotein reductase] + Oxygen <=> Paraoxon + [Oxidized NADPH---hemoprotein reductase] + Sulfur + H2O (R05259, EC 1.14.14.1). Catalysed by cytochrome P450 / NADPH-cytochrome P450 reductase: ABE82_17520.
* Chloroacetaldehyde <=> Chloroacetic acid. Chloroacetaldehyde + NAD+ + H2O <=> Chloroacetic acid + NADH + H+ (R05286, EC 1.2.1.3). Catalysed by aldehyde dehydrogenase (NAD+): ABE82_00400.
* Chloroacetic acid <=> Glycolate. Chloroacetic acid + H2O <=> Glycolate + Hydrochloric acid (R05287, EC 3.8.1.2). Catalysed by 2-haloacid dehalogenase: ABE82_12235.
* trans-3-Chloro-2-propene-1-ol <=> trans-3-Chloroallyl aldehyde. trans-3-Chloro-2-propene-1-ol + NAD+ <=> trans-3-Chloroallyl aldehyde + NADH + H+ (R05233, EC 1.1.1.1). Catalysed by S-(hydroxymethyl)glutathione dehydrogenase / alcohol dehydrogenase: ABE82_25215; acetaldehyde dehydrogenase / alcohol dehydrogenase: ABE82_15655; alcohol dehydrogenase, propanol-preferring: adhP.
* trans-3-Chloroallyl aldehyde <=> trans-3-Chloroacrylic acid. trans-3-Chloroallyl aldehyde + H2O <=> trans-3-Chloroacrylic acid + 2 H+ (R05237, EC 1.2.1.3). Catalysed by aldehyde dehydrogenase (NAD+): ABE82_00400.
* cis-3-Chloro-2-propene-1-ol <=> cis-3-Chloroallyl aldehyde. cis-3-Chloro-2-propene-1-ol + NAD+ <=> cis-3-Chloroallyl aldehyde + NADH + H+ (R05234, EC 1.1.1.1). Catalysed by S-(hydroxymethyl)glutathione dehydrogenase / alcohol dehydrogenase: ABE82_25215; acetaldehyde dehydrogenase / alcohol dehydrogenase: ABE82_15655; alcohol dehydrogenase, propanol-preferring: adhP.
* cis-3-Chloroallyl aldehyde <=> cis-3-Chloroacrylic acid. cis-3-Chloroallyl aldehyde + H2O <=> cis-3-Chloroacrylic acid + 2 H+ (R05238, EC 1.2.1.3). Catalysed by aldehyde dehydrogenase (NAD+): ABE82_00400.
* 3-Vinylcatechol <=> 2-Hydroxy-6-oxoocta-2,4,7-trienoate. 3-Vinylcatechol + Oxygen <=> 2-Hydroxy-6-oxoocta-2,4,7-trienoate (R05404, EC 1.13.11.2). Catalysed by catechol 2,3-dioxygenase: ABE82_13455.
* Phenylpropanoate <=> trans-Cinnamate. Phenylpropanoate + NAD+ <=> trans-Cinnamate + NADH + H+ (R02252, EC 1.3.1.31). Catalysed by 2-enoate reductase: ABE82_03485.
* 4-Chlorocatechol <=> 5-Chloro-2-hydroxymuconic semialdehyde. 4-Chlorocatechol + Oxygen <=> 5-Chloro-2-hydroxymuconic semialdehyde (R05406, EC 1.13.11.2). Catalysed by catechol 2,3-dioxygenase: ABE82_13455.
* Lactoyl-CoA <=> (S)-Lactate. Lactoyl-CoA + Acetate <=> (S)-Lactate + Acetyl-CoA (R05508, EC 2.8.3.1). Catalysed by propionate CoA-transferase: ABE82_13615.
* D-Mannonate <=> 2-Dehydro-3-deoxy-D-gluconate. D-Mannonate <=> 2-Dehydro-3-deoxy-D-gluconate + H2O (R05606, EC 4.2.1.8). Catalysed by mannonate dehydratase: ABE82_13220.
* 1-Hydroxymethylnaphthalene <=> 1-Naphthaldehyde. 1-Hydroxymethylnaphthalene + NAD+ <=> 1-Naphthaldehyde + NADH + H+ (R06917, EC 1.1.1.1). Catalysed by S-(hydroxymethyl)glutathione dehydrogenase / alcohol dehydrogenase: ABE82_25215; acetaldehyde dehydrogenase / alcohol dehydrogenase: ABE82_15655; alcohol dehydrogenase, propanol-preferring: adhP.
* (2-Naphthyl)methanol <=> 2-Naphthaldehyde. (2-Naphthyl)methanol + NAD+ <=> 2-Naphthaldehyde + NADH + H+ (R06927, EC 1.1.1.1). Catalysed by S-(hydroxymethyl)glutathione dehydrogenase / alcohol dehydrogenase: ABE82_25215; acetaldehyde dehydrogenase / alcohol dehydrogenase: ABE82_15655; alcohol dehydrogenase, propanol-preferring: adhP.
* 2-Phenylacetamide <=> Phenylacetic acid. 2-Phenylacetamide + H2O <=> Phenylacetic acid + Ammonia (R02540, EC 3.5.1.4). Catalysed by amidase: ABE82_13195.
* 3-Hydroxy-5-oxohexanoate <=> 3-Hydroxy-5-oxohexanoyl-CoA. 3-Hydroxy-5-oxohexanoate + Acetyl-CoA <=> 3-Hydroxy-5-oxohexanoyl-CoA + Acetate (R07832, EC 2.8.3.8). Catalysed by acetate CoA/acetoacetate CoA-transferase alpha subunit: ABE82_06165; acetate CoA/acetoacetate CoA-transferase beta subunit: ABE82_06160.
* Benzamide <=> Benzoate. Benzamide + H2O <=> Benzoate + Ammonia (R05590, EC 3.5.1.4). Catalysed by amidase: ABE82_13195.
* Trinitrotoluene <=> 4-Hydroxylamino-2,6-dinitrotoluene. Trinitrotoluene + 2 NADPH + 2 H+ <=> 4-Hydroxylamino-2,6-dinitrotoluene + 2 NADP+ + H2O (R08014, EC 1.-.-.-). Catalysed by N-ethylmaleimide reductase: ABE82_13235.
* 2,4-Diamino-6-nitrotoluene <=> 2,4-Diamino-6-hydroxylaminotoluene (R08034, EC 1.2.7.1). Catalysed by pyruvate ferredoxin oxidoreductase alpha subunit: ABE82_15275; pyruvate ferredoxin oxidoreductase gamma subunit: ABE82_15280.
* Trinitrotoluene <=> 4-Hydroxylamino-2,6-dinitrotoluene. Trinitrotoluene + 2 NADH + 2 H+ <=> 4-Hydroxylamino-2,6-dinitrotoluene + 2 NAD+ + H2O (R08017, EC 1.-.-.-). Catalysed by N-ethylmaleimide reductase: ABE82_13235.
* Trinitrotoluene <=> 2-Hydroxylamino-4,6-dinitrotoluene. Trinitrotoluene + 2 NADH + 2 H+ <=> 2-Hydroxylamino-4,6-dinitrotoluene + 2 NAD+ + H2O (R08042, EC 1.-.-.-). Catalysed by N-ethylmaleimide reductase: ABE82_13235.
* Gallate <=> 1,2,3-Trihydroxybenzene. Gallate <=> 1,2,3-Trihydroxybenzene + CO2 (R03247, EC 4.1.1.59). Catalysed by gallate decarboxylase subunit D: ABE82_18535.
* scyllo-Inositol <=> 2,4,6/3,5-Pentahydroxycyclohexanone. scyllo-Inositol + NADP+ <=> 2,4,6/3,5-Pentahydroxycyclohexanone + NADPH + H+ (R09954, EC 1.1.1.-). Catalysed by scyllo-inositol 2-dehydrogenase (NADP+): ABE82_04400, ABE82_13305.
* Methanesulfonic acid <=> Sulfite. Methanesulfonic acid + Reduced FMN + Oxygen <=> FMN + Sulfite + H2O + Formaldehyde (R10206, EC 1.14.14.34, 1.14.14.5). Catalysed by FMN reductase: ABE82_11070.

[Other genes on the map]
* ABE82_24310: 5-keto-4-deoxyuronate isomerase [K01815; EC 5.3.1.17]
* ABE82_15110: ferredoxin [K04755]
* ABE82_18400: cupin [K26933; EC 4.2.99.25]

[Modules complete in this genome]
* Formaldehyde assimilation, ribulose monophosphate pathway (M00345)
* Pentose phosphate pathway (Pentose phosphate cycle) (M00004)
* Pentose phosphate pathway, oxidative phase, glucose-6P => ribulose-5P (M00006)
* Pentose phosphate pathway, non-oxidative phase, fructose-6P => ribose-5P (M00007)
* Assimilatory nitrate reduction, nitrate => ammonia (M00531)
* Galacturonate degradation, bacteria, galacturonate => pyruvate + glyceraldehyde-3P (M00631)
* Phosphate acetyltransferase-acetate kinase pathway, acetyl-CoA => acetate (M00579)
* Pentose phosphate pathway, archaea, fructose-6P => ribose-5P (M00580)
* CAM (Crassulacean acid metabolism), dark (M00168)
* Nitrogen fixation, nitrogen => ammonia (M00175)
